ModelinRefCondition_ump (SystemsBioinformatics/cbmpy): Terpenoid backbone biosynthesis
Organism: an organism or community that the file does not name
3 reactions.
The model file names no subsystems; reactions are grouped by the subsystem or pathway that their identifiers have in BiGG, VMH, KEGG or MetaCyc, so a group may be only a fragment of its pathway.

reaction | equation | compartment | EC | gene rule | PMID
MECDPDH_syn: 2C-methyl-D-erythritol 2,4 cyclodiphosphate dehydratase | NADPH + 2-C-methyl-D-erythritol 2,4-cyclodiphosphate => H2O + NADP+ + 1-hydroxy-2-methyl-2-(E)-butenyl 4-diphosphate | cytosol | - | - | -
IPDPS_syn: 1-hydroxy-2-methyl-2-(E)-butenyl 4-diphosphate reductase (ipdp) | H+ + NADPH + 1-hydroxy-2-methyl-2-(E)-butenyl 4-diphosphate => H2O + NADP+ + Isopentenyl diphosphate | cytosol | 1.17.1.2 | - | -
DMPPS_syn: 1-hydroxy-2-methyl-2-(E)-butenyl 4-diphosphate reductase (dmpp) | H+ + NADPH + 1-hydroxy-2-methyl-2-(E)-butenyl 4-diphosphate => H2O + NADP+ + Dimethylallyl diphosphate | cytosol | 1.17.1.2 | - | -